Lipids in an organism or community that the file does not name
Subsystem of SRR9220443.asm1 (Gibbons-Lab/2021_microbiome_course_data), a genome-scale metabolic model of an organism or community that the file does not name. It holds 4 reactions and 2 genes.
The model file names no subsystems; reactions are grouped by the subsystem or pathway that their identifiers have in BiGG, VMH, KEGG or MetaCyc, so a group may be only a fragment of its pathway.

- 2-Methylprop-2-enoyl-CoA + H2O + H+ <=> S 3 Hydroxyisobutyryl CoA C25H38N7O18P3S in the cytosol. Enoyl CoA hydratase  bacterial (EC 4.2.1.17), no gene assigned.
- Acetoacetyl-CoA + H+ + Nicotinamide adenine dinucleotide - reduced <=> S 3 Hydroxybutyryl CoA + Nicotinamide adenine dinucleotide in the cytosol. 3 hydroxyacyl CoA dehydrogenase  acetoacetyl CoA (EC 1.1.1.35), encoded by k141_20_239.
- 3-Hydroxy-2-methylpropanoate + Nicotinamide adenine dinucleotide => H+ + S Methylmalonate semialdehyde + Nicotinamide adenine dinucleotide - reduced in the cytosol. 3 hydroxyacyl CoA dehydrogenase, encoded by k141_20_239.
- Acetyl-CoA + 17 H+ + 6 Malonyl CoA + 12 Nicotinamide adenine dinucleotide phosphate - reduced => 6 CO2 + 7 Coenzyme A + 5 H2O + 12 Nicotinamide adenine dinucleotide phosphate + Tetradecanoate (n-C14:0) in the cytosol. B-ketoacyl synthetase (n-C14:0) (EC 2.3.1.41), encoded by k141_20_317.

Genes: k141_20_239, k141_20_317